SRR9275057.asm1 (Gibbons-Lab/2021_microbiome_course_data): Pyrimidine metabolism
Organism: an organism or community that the file does not name
19 reactions and 7 genes.
The model file names no subsystems; reactions are grouped by the subsystem or pathway that their identifiers have in BiGG, VMH, KEGG or MetaCyc, so a group may be only a fragment of its pathway.

reaction | equation | compartment | EC | gene rule | PMID
Beta-ureidopropionase | N-Carbamoyl-beta-alanine + H2O + 2 H+ → Beta-Alanine + CO2 + Ammonium | cytosol | 3.5.1.6 | k141_96_19 | -
DATP:cytidine 5'-phosphotransferase | Cytidine + DATP → CMP + DADP + H+ | cytosol | 2.7.1.48 | k141_55_33 | -
DATP:uridine 5'-phosphotransferase | DATP + Uridine → DADP + H+ + UMP | cytosol | 2.7.1.48 | k141_55_33 | -
DCMP deaminase | DCMP + H2O + H+ → DUMP + Ammonium | cytosol | 3.5.4.12 | k141_112_15 or k141_135_77 | -
DGTP:cytidine 5'-phosphotransferase | Cytidine + DGTP → CMP + DGDP + H+ | cytosol | 2.7.1.48 | k141_55_33 | -
DGTP:uridine 5'-phosphotransferase | DGTP + Uridine → DGDP + H+ + UMP | cytosol | 2.7.1.48 | k141_55_33 | -
DTTP:cytidine 5'-phosphotransferase | Cytidine + DTTP → CMP + DTDP + H+ | cytosol | 2.7.1.48 | k141_55_33 | -
DTTP:uridine 5'-phosphotransferase | DTTP + Uridine → DTDP + H+ + UMP | cytosol | 2.7.1.48 | k141_55_33 | -
RNTR3_2 | CTP + Reduced FMN → DCTP + FMN C17H19N4O9P + H2O | cytosol | - | k141_128_39 | -
DCTP:cytidine 5'-phosphotransferase | Cytidine + DCTP → CMP + DCDP + H+ | cytosol | 2.7.1.48 | k141_55_33 | -
DCTP:uridine 5'-phosphotransferase | DCTP + Uridine → DCDP + H+ + UMP | cytosol | 2.7.1.48 | k141_55_33 | -
RNTR4_2 | Reduced FMN + UTP → DUTP + FMN C17H19N4O9P + H2O | cytosol | - | k141_128_39 | -
DUTP:cytidine 5'-phosphotransferase | Cytidine + DUTP ⇌ CMP + DUDP + H+ | cytosol | 2.7.1.48 | k141_55_33 | -
DUTP:uridine 5'-phosphotransferase | DUTP + Uridine → DUDP + H+ + UMP | cytosol | 2.7.1.48 | k141_55_33 | -
UTP:cytidine 5'-phosphotransferase | Cytidine + UTP → CMP + H+ + UDP | cytosol | 2.7.1.48 | k141_55_33 | -
UTP:uridine 5'-phosphotransferase | Uridine + UTP → H+ + UDP + UMP | cytosol | 2.7.1.48 | k141_55_33 | -
ITP:cytidine 5'-phosphotransferase | Cytidine + ITP → CMP + H+ + IDP | cytosol | 2.7.1.48 | k141_132_70 or k141_55_33 | -
Pyruvate kinase(5) | H+ + IDP + Phosphoenolpyruvate → ITP + Pyruvate | cytosol | 2.7.1.40 | k141_53_48 | -
Uridine kinase (ITP:Uridine) | ITP + Uridine → H+ + IDP + UMP | cytosol | 2.7.1.48 | k141_132_70 or k141_55_33 | -

Genes: k141_96_19, k141_55_33, k141_112_15, k141_135_77, k141_132_70, k141_53_48, k141_128_39